YL31 (AGStecher/OMM12-Resource): ceramide de novo biosynthesis
Organism: Flavonifractor plautii
4 reactions and 3 genes.

reaction | equation | compartment | EC | gene rule | PMID
rxn06012_c0: Acyl-CoA:sphingosine N-acyltransferase | Acyl-CoA + Sphingoid → 2 H+ + CoA + Ceramide | cytosol | 2.3.1.24 | QQR04718_1 or QQR05511_1 or QQR07156_1 | -
rxn06178_c0: Acyl-CoA:sphingosine N-acyltransferase | Acyl-CoA + Sphingosyl-phosphocholine → 2 H+ + CoA + Sphingomyelin | cytosol | 2.3.1.24 | QQR04718_1 or QQR05511_1 or QQR07156_1 | -
rxn07108_c0: acyl-CoA:sphingosine N-acyltransferase | Acyl-CoA + Sphinganine → 2 H+ + CoA + Dihydroceramide | cytosol | 2.3.1.24 | QQR04718_1 or QQR05511_1 or QQR07156_1 | -
rxn07110_c0: Acyl-CoA: phytosphingosine N-acyltransferase | Phytosphingosine + C26-CoA → H+ + CoA + Ceramide II | cytosol | 2.3.1.24 | QQR04718_1 or QQR05511_1 or QQR07156_1 | -

Genes: QQR04718_1, QQR05511_1, QQR07156_1